2702.435 (emmamglass/bacterialvaginosis_interactions): Fructose and mannose metabolism
Organism: Gardnerella vaginalis
8 reactions and 8 genes.
The model file names no subsystems; reactions are grouped by the subsystem or pathway that their identifiers have in BiGG, VMH, KEGG or MetaCyc, so a group may be only a fragment of its pathway.
Identifiers like gvg:HMPREF0421_20694 are KEGG genes, often of other species, which seem to stand in for this genome's matching genes.

1. L-fucose:NAD+ 1-oxidoreductase, EC 1.1.1.122
   L-Fucose + NAD <=> L-Fucono-1,5-lactone + NADH + H+  (cytosol)
   Genes: gvg:HMPREF0421_20694

2. D-Mannose 6-phosphate 1,6-phosphomutase, EC 5.4.2.8
   D-Mannose1-phosphate <=> D-mannose-6-phosphate  (cytosol)
   Genes: hea:HL652_03140

3. L-Fuculose-1-Phosphate Lactaldehyde-Lyase, EC 4.1.2.17
   L-Fuculose1-phosphate <=> L-Lactaldehyde + Glycerone-phosphate  (cytosol)
   Genes: rpne:NCTC8284_00979

4. D-Fructose 1-phosphate D-glyceraldehyde-3-phosphate-lyase, EC 4.1.2.13
   D-fructose-1-phosphate <=> D-Glyceraldehyde + Glycerone-phosphate  (cytosol)
   Genes: gvh:HMPREF9231_1338

5. alpha-D-Glucose aldose-ketose-isomerase, EC 5.3.1.5
   ALPHA-D-GLUCOSE <=> D-Fructose  (cytosol)
   Genes: bad:BAD_0422

6. ATP:D-fructose 6-phosphotransferase, EC 2.7.1.1, 2.7.1.4
   ATP + D-Fructose <=> ADP + H+ + 6-O-phosphonato-beta-D-fructofuranose  (cytosol)
   Genes: gvh:HMPREF9231_0350

7. L-Fuconate hydro-lyase, EC 4.2.1.68
   L-Fuconate => 2-Dehydro-3-deoxy-L-fuconate + H2O  (cytosol)
   Genes: gvg:HMPREF0421_20695

8. Mannose-1-Phosphate Guanylyltransferase, EC 2.7.7.13
   GTP + D-Mannose1-phosphate => GDP-mannose + PPi  (cytosol)
   Genes: ful:C4N20_04100

Genes: gvg:HMPREF0421_20694, hea:HL652_03140, gvh:HMPREF9231_0350, rpne:NCTC8284_00979, bad:BAD_0422, gvh:HMPREF9231_1338, gvg:HMPREF0421_20695, ful:C4N20_04100